Ubiquinone and other pterpenoids biosynthesis in an organism or community that the file does not name
Subsystem of ModelinRefCondition_mgdg183_6_9_12_c (bgoli/cbmpy-dev), a genome-scale metabolic model of an organism or community that the file does not name. It holds 7 reactions.
The model file names no subsystems; reactions are grouped by the subsystem or pathway that their identifiers have in BiGG, VMH, KEGG or MetaCyc, so a group may be only a fragment of its pathway.

- 2 Oxidized ferredoxin + Phytyl diphosphate + 1,4-Dihydroxy-2-naphthoate → H+ + CO2 + Diphosphate + 2 Reduced ferredoxin + Demethylphylloquinone in the cytosol. 1,4-dihydroxy-2-naphthoate phytyltransferase, no gene assigned.
- H+ + Homogentisate + Phytyl diphosphate → CO2 + Diphosphate + 2-Methyl-6-phytylquinol in the cytosol. homogenitisate phytyltransferase (EC 2.5.1.115), no gene assigned.
- 2-Methyl-6-phytylquinol → delta-Tocopherol in the cytosol. tocopherol cyclase (d) (EC 5.5.1.24), no gene assigned.
- S-Adenosyl-L-methionine + delta-Tocopherol ⇌ H+ + S-Adenosyl-L-homocysteine + beta-Tocopherol in the cytosol. tocopherol O-methyltransferase(2) (EC 2.1.1.95), no gene assigned.
- S-Adenosyl-L-methionine + 2-Methyl-6-phytylquinol ⇌ H+ + S-Adenosyl-L-homocysteine + 2,3-Dimethyl-5-phytylquinol in the cytosol. 2-methyl-6-phytylbenzoquinone methyltransferase (EC 2.1.1.295), no gene assigned.
- 2,3-Dimethyl-5-phytylquinol ⇌ gamma-Tocopherol in the cytosol. tocopherol cyclase (g) (EC 5.5.1.24), no gene assigned.
- S-Adenosyl-L-methionine + gamma-Tocopherol ⇌ H+ + S-Adenosyl-L-homocysteine + alpha-Tocopherol in the cytosol. tocopherol O-methyltransferase (EC 2.1.1.95), no gene assigned.